L_lactis_NZ9000 (DriesClose/Validation-PaRMMoSaHN): maltose degradation
Organism: an organism or community that the file does not name
4 reactions and 4 genes.

reaction | equation | compartment | EC | gene rule | PMID
Maltose:phosphate 1-beta-D-glucosyltransferase | Phosphate + Maltose -> D-Glucose + beta-D-Glucose 1-phosphate | cytosol | 2.4.1.8 | KDHFCO_02365 or KDHFCO_02535 or KDHFCO_03935 | -
beta-D-Glucose 1-phosphate 1,6-phosphomutase | beta-D-Glucose 1-phosphate <-> beta-D-Glucose 6-phosphate | cytosol | 5.4.2.6 | KDHFCO_02370 | -
Maltose:phosphate 1-beta-D-glucosyltransferase | Phosphate + beta-Maltose -> beta-D-Glucose 1-phosphate + ALPHA-D-GLUCOSE | cytosol | 2.4.1.8 | KDHFCO_02365 or KDHFCO_02535 or KDHFCO_03935 | -
Maltose:phosphate 1-beta-D-glucosyltransferase | Phosphate + Maltose -> beta-D-Glucose 1-phosphate + ALPHA-D-GLUCOSE | cytosol | 2.4.1.8 | KDHFCO_02365 or KDHFCO_02535 or KDHFCO_03935 | -

Genes: KDHFCO_02365, KDHFCO_02535, KDHFCO_03935, KDHFCO_02370